Stilbenoid, diarylheptanoid and gingerol biosynthesis in Mycobacterium smegmatis (strain ATCC 700084 / mc(2)155)
Subsystem of Path2Models BMID000000141548, a genome-scale metabolic model of Mycobacterium smegmatis (strain ATCC 700084 / mc(2)155). It holds 1 reaction and 12 genes.
The model assigns no subsystems; reactions are grouped by the KEGG pathway of their KEGG reaction, so a group may be only a fragment of its pathway. Arrows are two-way because the pipeline did not curate directions.

1. R04257 (MNXR59619_i), EC 1.14.-.-
   piceatannol ⇌ trans-resveratrol  (intracellular)
   Genes: MSMEG_0675 or MSMEG_0762 or MSMEG_1429 or MSMEG_1431 or MSMEG_2257 or MSMEG_3134 or MSMEG_4619 or MSMEG_4818 or MSMEG_5038 or MSMEG_5861 or MSMEG_6312 or MSMEG_6478

Genes: MSMEG_0675, MSMEG_0762, MSMEG_1429, MSMEG_1431, MSMEG_2257, MSMEG_3134, MSMEG_4619, MSMEG_4818, MSMEG_5038, MSMEG_5861, MSMEG_6312, MSMEG_6478